# Metabolic pathways - Acidiferrobacter sp. SPIII_3 (part 3 of 6)
KEGG pathway acii01100
Organism: Acidiferrobacter sp. SPIII_3 (Prokaryotes > Bacteria > other Gammaproteobacteria > Acidiferrobacter)
The steps and any description are KEGG's general ones. This genome's genes are matched to them by orthology.

[Leucine biosynthesis, 2-oxoisovalerate => 2-oxoisocaproate (module M00432, complete in this genome)]
3) (2R,3S)-3-Isopropylmalate <=> 4-Methyl-2-oxopentanoate. (2R,3S)-3-Isopropylmalate + NAD+ <=> (2S)-2-Isopropyl-3-oxosuccinate + NADH + H+ (R04426, EC 1.1.1.85). Catalysed by 3-isopropylmalate dehydrogenase: leuB (C4901_08450). Then: 4-Methyl-2-oxopentanoate + CO2 <=> (2S)-2-Isopropyl-3-oxosuccinate (R01652). Non-enzymatic.

[Fatty acid biosynthesis, initiation (module M00082, complete in this genome)]
1) Acetyl-CoA <=> Malonyl-CoA. ATP + Acetyl-CoA + HCO3- <=> ADP + Orthophosphate + Malonyl-CoA (R00742, EC 6.4.1.2). Catalysed by acetyl-CoA carboxylase, biotin carboxylase subunit: accC (C4901_00530); acetyl-CoA carboxylase carboxyl transferase subunit alpha: C4901_10360; acetyl-CoA carboxylase carboxyl transferase subunit beta: C4901_12800; acetyl-CoA carboxylase biotin carboxyl carrier protein: C4901_00535.
2) Malonyl-CoA <=> Malonyl-[acyl-carrier protein]. Malonyl-CoA + Acyl-carrier protein <=> CoA + Malonyl-[acyl-carrier protein] (R01626, EC 2.3.1.39). Catalysed by [acyl-carrier-protein] S-malonyltransferase: fabD (C4901_08830).
3) From the substrate of step 1: Acetyl-CoA <=> Acetyl-[acyl-carrier protein]. Reaction R01624. No gene is listed for this step.
4) Acetyl-[acyl-carrier protein] + Malonyl-[acyl-carrier protein] <=> Acetoacetyl-[acp]. Reaction R04355 (C4901_07755, fabF), as in step 1 of module M00083.
* Alternative to steps 3-4: Acetyl-CoA + Malonyl-[acyl-carrier protein] <=> Acetoacetyl-[acp]. Acetyl-CoA + Malonyl-[acyl-carrier protein] <=> Acetoacetyl-[acp] + CoA + CO2 (R10707, EC 2.3.1.180). Catalysed by 3-oxoacyl-[acyl-carrier-protein] synthase III: C4901_08825.

[Dissimilatory sulfate reduction, sulfate => H2S (module M00596, complete in this genome)]
1) Sulfate <=> Adenylyl sulfate. Reaction R00529 (C4901_15525, C4901_15530, sat), as in step 1 of module M00176.
2) Adenylyl sulfate <=> Sulfite. AMP + Sulfite + FAD <=> Adenylyl sulfate + FADH2 (R08553, EC 1.8.99.2). Catalysed by adenylylsulfate reductase, subunit A: aprA (C4901_07620), aprA (C4901_14680); adenylylsulfate reductase, subunit B: aprB (C4901_07625), aprB (C4901_14675).
3) Sulfite <=> Protein-trisulfide. Protein-trisulfide + NAD+ + 3 H2O <=> Protein dithiol + Sulfite + NADH + H+ (R00861, EC 1.8.1.22). Catalysed by dissimilatory sulfite reductase alpha subunit: dsrA (C4901_06765); dissimilatory sulfite reductase beta subunit: dsrB (C4901_06770); dissimilatory sulfite reductase flavoprotein subunit: C4901_06805.
4) Protein-trisulfide <=> Hydrogen sulfide. Hydrogen sulfide + Protein dithiol + 2 p-Benzoquinone <=> Protein-trisulfide + 2 Hydroquinone (R13227, EC 1.8.5.10). Catalysed by [DsrC]-trisulfide reductase subunit M: C4901_06795; [DsrC]-trisulfide reductase subunit K: C4901_06800; [DsrC]-trisulfide reductase subunit J: C4901_06810; [DsrC]-trisulfide reductase subunit O: C4901_06815; [DsrC]-trisulfide reductase subunit P: C4901_06820.

[Lipoic acid biosynthesis, plants and bacteria, octanoyl-ACP => dihydrolipoyl-E2/H (module M00881, complete in this genome)]
1) Octanoyl-[acp] <=> [Lipoyl-carrier protein E2]-N6-octanoyl-L-lysine. Octanoyl-[acp] + Lipoyl-carrier protein E2 <=> [Lipoyl-carrier protein E2]-N6-octanoyl-L-lysine + Acyl-carrier protein (R12427, EC 2.3.1.181). Catalysed by lipoyl(octanoyl) transferase: C4901_01385.
2) [Lipoyl-carrier protein E2]-N6-octanoyl-L-lysine <=> Enzyme N6-(dihydrolipoyl)lysine. [Lipoyl-carrier protein E2]-N6-octanoyl-L-lysine + [Fe-S] cluster scaffold protein carrying a [4Fe-4S]2+ cluster + 2 S-Adenosyl-L-methionine + 2 Reduced [2Fe-2S] ferredoxin + 8 H+ <=> Enzyme N6-(dihydrolipoyl)lysine + [Fe-S] cluster scaffold protein + 2 Hydrogen sulfide + 4 Fe2+ + 2 L-Methionine + 2 5'-Deoxyadenosine + 2 Oxidized [2Fe-2S] ferredoxin (R12423, EC 2.8.1.8). Catalysed by lipoyl synthase: lipA (C4901_01380).
3) From the substrate of step 1: Octanoyl-[acp] <=> [Glycine cleavage system H]-N6-octanoyl-L-lysine. Octanoyl-[acp] + Glycine cleavage system H <=> [Glycine cleavage system H]-N6-octanoyl-L-lysine + Acyl-carrier protein (R12428, EC 2.3.1.181). Catalysed by lipoyl(octanoyl) transferase: C4901_01385.
4) [Glycine cleavage system H]-N6-octanoyl-L-lysine <=> Dihydrolipoylprotein. [Glycine cleavage system H]-N6-octanoyl-L-lysine + [Fe-S] cluster scaffold protein carrying a [4Fe-4S]2+ cluster + 2 S-Adenosyl-L-methionine + 2 Reduced [2Fe-2S] ferredoxin + 8 H+ <=> Dihydrolipoylprotein + [Fe-S] cluster scaffold protein + 2 Hydrogen sulfide + 4 Fe2+ + 2 L-Methionine + 2 5'-Deoxyadenosine + 2 Oxidized [2Fe-2S] ferredoxin (R12424, EC 2.8.1.8). Catalysed by lipoyl synthase: lipA.

[UDP-MurNAc biosynthesis, anhMurNAc => UDP-MurNAc (module M00996, complete in this genome)]
1) 1,6-Anhydro-N-acetyl-beta-muramate <=> N-Acetylmuramic acid 6-phosphate. ATP + 1,6-Anhydro-N-acetyl-beta-muramate + H2O <=> ADP + N-Acetylmuramic acid 6-phosphate (R12755, EC 2.7.1.170). Catalysed by anhydro-N-acetylmuramic acid kinase: C4901_14290.
2) N-Acetylmuramic acid 6-phosphate <=> N-Acetylmuramate. N-Acetylmuramic acid 6-phosphate + H2O <=> N-Acetylmuramate + Orthophosphate (R11785, EC 3.1.3.105). Catalysed by N-acetyl-D-muramate 6-phosphate phosphatase: gph (C4901_04730).
3) N-Acetylmuramate <=> N-Acetylmuramic acid alpha-1-phosphate. N-Acetylmuramate + ATP <=> N-Acetylmuramic acid alpha-1-phosphate + ADP (R11024, EC 2.7.1.221). Catalysed by N-acetylmuramate 1-kinase: C4901_01130.
4) N-Acetylmuramic acid alpha-1-phosphate <=> UDP-N-acetylmuramate. N-Acetylmuramic acid alpha-1-phosphate + UTP <=> UDP-N-acetylmuramate + Diphosphate (R11025, EC 2.7.7.99). Catalysed by N-acetyl-alpha-D-muramate 1-phosphate uridylyltransferase: C4901_01125.

[Proline biosynthesis, glutamate => proline (module M00015, complete in this genome)]
1) L-Glutamate <=> L-Glutamyl 5-phosphate. ATP + L-Glutamate <=> ADP + L-Glutamyl 5-phosphate (R00239, EC 2.7.2.11). Catalysed by glutamate 5-kinase: C4901_05135.
2) L-Glutamyl 5-phosphate <=> L-Glutamate 5-semialdehyde. L-Glutamate 5-semialdehyde + Orthophosphate + NADP+ <=> L-Glutamyl 5-phosphate + NADPH + H+ (R03313, EC 1.2.1.41). Catalysed by glutamate-5-semialdehyde dehydrogenase: C4901_02845.
3) L-Glutamate 5-semialdehyde <=> (S)-1-Pyrroline-5-carboxylate. L-Glutamate 5-semialdehyde <=> (S)-1-Pyrroline-5-carboxylate + H2O (R03314). Non-enzymatic.
4) (S)-1-Pyrroline-5-carboxylate <=> L-Proline. L-Proline + NADP+ <=> (S)-1-Pyrroline-5-carboxylate + NADPH + H+ (R01251, EC 1.5.1.2). Catalysed by pyrroline-5-carboxylate reductase: C4901_14605.

[UDP-Glc biosynthesis, Glc => UDP-Glc (module M00549, complete in this genome)]
1) alpha-D-Glucose <=> alpha-D-Glucose 6-phosphate. Reaction R01786 (glk), as in step 1 of module M00001.
2) alpha-D-Glucose 6-phosphate <=> D-Glucose 1-phosphate. D-Glucose 1-phosphate <=> alpha-D-Glucose 6-phosphate (R00959, EC 5.4.2.2). Catalysed by phosphomannomutase / phosphoglucomutase: C4901_04005.
3) D-Glucose 1-phosphate <=> UDP-glucose. UTP + D-Glucose 1-phosphate <=> Diphosphate + UDP-glucose (R00289, EC 2.7.7.9). Catalysed by UTP--glucose-1-phosphate uridylyltransferase: galU (C4901_11955).

[Assimilatory nitrate reduction, nitrate => ammonia (module M00531, complete in this genome)]
1) Nitrate <=> Nitrite. Nitrite + Acceptor + H2O <=> Nitrate + Reduced acceptor (R00798, EC 1.7.99.-). Catalysed by nitrate reductase / nitrite oxidoreductase, beta subunit: C4901_15060; assimilatory nitrate reductase catalytic subunit: C4901_16560.
2) Nitrite <=> Ammonia. Ammonia + 3 NAD+ + 2 H2O <=> Nitrite + 3 NADH + 3 H+ (R00787, EC 1.7.1.4). Catalysed by nitrite reductase [NAD(P)H] small subunit: nirD (C4901_05880); nitrite reductase [NAD(P)H] large subunit: C4901_05885. Alternatively: Ammonia + 3 NADP+ + 2 H2O <=> Nitrite + 3 NADPH + 3 H+ (R00789, EC 1.7.1.4). Catalysed by nitrite reductase [NAD(P)H] small subunit: nirD; nitrite reductase [NAD(P)H] large subunit: C4901_05885.

[Phosphatidylcholine (PC) biosynthesis, PE => PC (module M00091, complete in this genome)]
1) Phosphatidylethanolamine <=> Phosphatidyl-N-methylethanolamine. S-Adenosyl-L-methionine + Phosphatidylethanolamine <=> S-Adenosyl-L-homocysteine + Phosphatidyl-N-methylethanolamine (R02056, EC 2.1.1.17). Catalysed by phosphatidylethanolamine/phosphatidyl-N-methylethanolamine N-methyltransferase: C4901_01320.
2) Phosphatidyl-N-methylethanolamine <=> Phosphatidyl-N-dimethylethanolamine. S-Adenosyl-L-methionine + Phosphatidyl-N-methylethanolamine <=> S-Adenosyl-L-homocysteine + Phosphatidyl-N-dimethylethanolamine (R03424, EC 2.1.1.71). Catalysed by phosphatidylethanolamine/phosphatidyl-N-methylethanolamine N-methyltransferase: C4901_01320.
3) Phosphatidyl-N-dimethylethanolamine <=> Phosphatidylcholine. S-Adenosyl-L-methionine + Phosphatidyl-N-dimethylethanolamine <=> S-Adenosyl-L-homocysteine + Phosphatidylcholine (R01320, EC 2.1.1.71). Catalysed by phosphatidylethanolamine/phosphatidyl-N-methylethanolamine N-methyltransferase: C4901_01320.

[Phosphatidylethanolamine (PE) biosynthesis, PA => PS => PE (module M00093, complete in this genome)]
1) Phosphatidate <=> CDP-diacylglycerol. CTP + Phosphatidate <=> Diphosphate + CDP-diacylglycerol (R01799, EC 2.7.7.41). Catalysed by phosphatidate cytidylyltransferase: C4901_10410.
2) CDP-diacylglycerol <=> Phosphatidylserine. CDP-diacylglycerol + L-Serine <=> CMP + Phosphatidylserine (R01800, EC 2.7.8.8). Catalysed by CDP-diacylglycerol---serine O-phosphatidyltransferase: pssA (C4901_12705).
3) Phosphatidylserine <=> Phosphatidylethanolamine. Phosphatidylserine <=> Phosphatidylethanolamine + CO2 (R02055, EC 4.1.1.65). Catalysed by phosphatidylserine decarboxylase: C4901_12710.

[Arginine biosynthesis, ornithine => arginine (module M00844, complete in this genome)]
1) Carbamoyl phosphate + L-Ornithine <=> L-Citrulline. Carbamoyl phosphate + L-Ornithine <=> Orthophosphate + L-Citrulline (R01398, EC 2.1.3.3). Catalysed by ornithine carbamoyltransferase: argF (C4901_03830).
2) L-Citrulline + L-Aspartate <=> N-(L-Arginino)succinate. ATP + L-Citrulline + L-Aspartate <=> AMP + Diphosphate + N-(L-Arginino)succinate (R01954, EC 6.3.4.5). Catalysed by argininosuccinate synthase: C4901_03860.
3) N-(L-Arginino)succinate <=> L-Arginine + Fumarate. N-(L-Arginino)succinate <=> Fumarate + L-Arginine (R01086, EC 4.3.2.1). Catalysed by argininosuccinate lyase: argH (C4901_02220).

[GDP-Man biosynthesis, Fru-6P => GDP-Man (module M01000, complete in this genome)]
1) D-Fructose 6-phosphate <=> D-Mannose 6-phosphate. D-Mannose 6-phosphate <=> D-Fructose 6-phosphate (R00772, EC 5.3.1.8). Catalysed by mannose-1-phosphate guanylyltransferase / mannose-6-phosphate isomerase: C4901_12020.
2) D-Mannose 6-phosphate <=> D-Mannose 1-phosphate (R01818, EC 5.4.2.8). Catalysed by phosphomannomutase / phosphoglucomutase: C4901_04005.
3) D-Mannose 1-phosphate <=> GDP-mannose. GTP + D-Mannose 1-phosphate <=> Diphosphate + GDP-mannose (R00885, EC 2.7.7.13). Catalysed by mannose-1-phosphate guanylyltransferase / mannose-6-phosphate isomerase: C4901_12020.

[Glutathione biosynthesis, glutamate => glutathione (module M00118, complete in this genome)]
1) L-Glutamate <=> gamma-L-Glutamyl-L-cysteine. ATP + L-Glutamate + L-Cysteine <=> ADP + Orthophosphate + gamma-L-Glutamyl-L-cysteine (R00894, EC 6.3.2.2). Catalysed by glutamate---cysteine ligase: gshA (C4901_14540).
2) gamma-L-Glutamyl-L-cysteine <=> Glutathione. ATP + gamma-L-Glutamyl-L-cysteine + Glycine <=> ADP + Orthophosphate + Glutathione (R00497, EC 6.3.2.3). Catalysed by glutathione synthase: C4901_14545.

[Sulfur oxidation, tetrathionate intermediate (S4I) pathway, thiosulfate => sulfur + sulfate + thiosulfate (module M00984, complete in this genome)]
1) Thiosulfate <=> Tetrathionate. 2 Thiosulfate + Decylubiquinone <=> Tetrathionate + Decylubiquinol (R07177, EC 1.8.5.2). Catalysed by thiosulfate dehydrogenase (quinone): C4901_16615. Alternatively: 2 Thiosulfate + 2 Ferricytochrome c <=> Tetrathionate + 2 Ferrocytochrome c (R00029, EC 1.8.2.2). Catalysed by thiosulfate dehydrogenase: C4901_13910.
2) Tetrathionate <=> Sulfur + Thiosulfate + Sulfate. Tetrathionate + H2O <=> Thiosulfate + Sulfur + Sulfate + H+ (R13400, EC 3.12.1.-). Catalysed by tetrathionate hydrolase: C4901_06155.

[Citrate cycle (TCA cycle, Krebs cycle) (module M00009, partly present)]
1) Acetyl-CoA + Oxaloacetate <=> Citrate. Reaction R00351 (gltA), as in step 1 of module M00010.
2) Citrate <=> Isocitrate. Reaction R01325 (C4901_14230), as in step 2 of module M00010. Then: Reaction R01900 (C4901_14230), as in step 2 of module M00010. Alternatively: Reaction R01324 (C4901_14230), as in step 2 of module M00010.
3) Isocitrate <=> 2-Oxoglutarate. Reaction R01899 (C4901_08270), as in step 3 of module M00010. Then: Reaction R00268 (C4901_08270), as in step 3 of module M00010. Alternatively: Reaction R00267 (C4901_08270), as in step 3 of module M00010.
4) 2-Oxoglutarate + Enzyme N6-(lipoyl)lysine => [Dihydrolipoyllysine-residue succinyltransferase] S-succinyldihydrolipoyllysine. Reaction R00621 then R03316 or R01700. No gene is listed for this step.
5) [Dihydrolipoyllysine-residue succinyltransferase] S-succinyldihydrolipoyllysine => Succinyl-CoA + Enzyme N6-(dihydrolipoyl)lysine. Reaction R02570. No gene is listed for this step.
6) Enzyme N6-(dihydrolipoyl)lysine <=> Enzyme N6-(lipoyl)lysine. Enzyme N6-(dihydrolipoyl)lysine + NAD+ <=> Enzyme N6-(lipoyl)lysine + NADH + H+ (R07618, EC 1.8.1.4). Catalysed by dihydrolipoyl dehydrogenase: C4901_02900, C4901_03855, C4901_06830.
7) Succinyl-CoA <=> Succinate. ATP + Succinate + CoA <=> ADP + Orthophosphate + Succinyl-CoA (R00405, EC 6.2.1.5). Catalysed by succinyl-CoA synthetase alpha subunit: C4901_08345, C4901_08350; succinyl-CoA synthetase beta subunit: C4901_08340.
8) Succinate <=> Fumarate. Quinone + Succinate <=> Hydroquinone + Fumarate (R02164, EC 1.3.5.1). Catalysed by succinate dehydrogenase flavoprotein subunit: sdhA (C4901_10315); succinate dehydrogenase iron-sulfur subunit: sdhB (C4901_10310); succinate dehydrogenase cytochrome b subunit: sdhC (C4901_10325); succinate dehydrogenase membrane anchor subunit: sdhD (C4901_10320).
9) Fumarate <=> (S)-Malate. (S)-Malate <=> Fumarate + H2O (R01082, EC 4.2.1.2). Catalysed by fumarate hydratase, class II: aspA (C4901_04110).
10) (S)-Malate <=> Oxaloacetate. (S)-Malate + NAD+ <=> Oxaloacetate + NADH + H+ (R00342, EC 1.1.1.37). Catalysed by malate dehydrogenase: C4901_03575.

[Methionine salvage pathway (module M00034, partly present)]
1) L-Methionine <=> S-Adenosyl-L-methionine. Orthophosphate + Diphosphate + S-Adenosyl-L-methionine <=> ATP + L-Methionine + H2O (R00177, EC 2.5.1.6). Catalysed by S-adenosylmethionine synthetase: C4901_00775.
2) S-Adenosyl-L-methionine <=> S-Adenosylmethioninamine. S-Adenosyl-L-methionine + H+ <=> S-Adenosylmethioninamine + CO2 (R00178, EC 4.1.1.50). Catalysed by S-adenosylmethionine decarboxylase: speD (C4901_16400).
3) S-Adenosylmethioninamine <=> 5'-Methylthioadenosine. S-Adenosylmethioninamine + Putrescine <=> 5'-Methylthioadenosine + Spermidine (R01920, EC 2.5.1.16). Catalysed by spermidine synthase: C4901_16410.
4) 5'-Methylthioadenosine <=> 5-Methylthio-D-ribose. 5'-Methylthioadenosine + H2O <=> Adenine + 5-Methylthio-D-ribose (R01401, EC 3.2.2.9). Catalysed by adenosylhomocysteine nucleosidase: C4901_05420.
5) 5-Methylthio-D-ribose <=> S-Methyl-5-thio-D-ribose 1-phosphate. Reaction R04143. No gene is listed for this step.
* Alternative to steps 4-5: 5'-Methylthioadenosine <=> S-Methyl-5-thio-D-ribose 1-phosphate. 5'-Methylthioadenosine + Orthophosphate <=> Adenine + S-Methyl-5-thio-D-ribose 1-phosphate (R01402, EC 2.4.2.28). Catalysed by purine-nucleoside/S-methyl-5'-thioadenosine phosphorylase / adenosine deaminase: pgeF (C4901_08370).
6) S-Methyl-5-thio-D-ribose 1-phosphate <=> S-Methyl-5-thio-D-ribulose 1-phosphate (R04420, EC 5.3.1.23). Catalysed by methylthioribose-1-phosphate isomerase: mtnA (C4901_04750).
7) S-Methyl-5-thio-D-ribulose 1-phosphate <=> 2,3-Diketo-5-methylthiopentyl-1-phosphate. S-Methyl-5-thio-D-ribulose 1-phosphate <=> 2,3-Diketo-5-methylthiopentyl-1-phosphate + H2O (R07392, EC 4.2.1.109). Catalysed by methylthioribulose-1-phosphate dehydratase: mtnB (C4901_00440).
8) 2,3-Diketo-5-methylthiopentyl-1-phosphate <=> 2-Hydroxy-3-keto-5-methylthiopentenyl-1-phosphate (R07393, EC 5.3.2.5). Catalysed by 2,3-diketo-5-methylthiopentyl-1-phosphate enolase: C4901_00435.
9) 2-Hydroxy-3-keto-5-methylthiopentenyl-1-phosphate <=> 1,2-Dihydroxy-5-(methylthio)pent-1-en-3-one. Reaction R07394. No gene is listed for this step.
10) 1,2-Dihydroxy-5-(methylthio)pent-1-en-3-one <=> 4-Methylthio-2-oxobutanoic acid. 1,2-Dihydroxy-5-(methylthio)pent-1-en-3-one + Oxygen <=> 4-Methylthio-2-oxobutanoic acid + Formate (R07364, EC 1.13.11.54). Catalysed by 1,2-dihydroxy-3-keto-5-methylthiopentene dioxygenase: C4901_00430.
11) 4-Methylthio-2-oxobutanoic acid => L-Methionine. Reaction R07396 or R12507. No gene is listed for this step.

[KDO2-lipid A biosynthesis, Raetz pathway, LpxL-LpxM type (module M00060, partly present)]
1) UDP-N-acetyl-alpha-D-glucosamine <=> UDP-3-O-(3-hydroxytetradecanoyl)-N-acetylglucosamine. (3R)-3-Hydroxytetradecanoyl-[acyl-carrier protein] + UDP-N-acetyl-alpha-D-glucosamine <=> Acyl-carrier protein + UDP-3-O-(3-hydroxytetradecanoyl)-N-acetylglucosamine (R04567, EC 2.3.1.129). Catalysed by UDP-N-acetylglucosamine acyltransferase: C4901_10380.
2) UDP-3-O-(3-hydroxytetradecanoyl)-N-acetylglucosamine <=> UDP-3-O-(3-hydroxytetradecanoyl)-D-glucosamine. UDP-3-O-(3-hydroxytetradecanoyl)-N-acetylglucosamine + H2O <=> UDP-3-O-(3-hydroxytetradecanoyl)-D-glucosamine + Acetate (R04587, EC 3.5.1.108). Catalysed by UDP-3-O-[3-hydroxymyristoyl] N-acetylglucosamine deacetylase: C4901_03435.
3) UDP-3-O-(3-hydroxytetradecanoyl)-D-glucosamine <=> UDP-2,3-bis(3-hydroxytetradecanoyl)glucosamine. UDP-3-O-(3-hydroxytetradecanoyl)-D-glucosamine + (3R)-3-Hydroxytetradecanoyl-[acyl-carrier protein] <=> UDP-2,3-bis(3-hydroxytetradecanoyl)glucosamine + Acyl-carrier protein (R04550, EC 2.3.1.191). Catalysed by UDP-3-O-[3-hydroxymyristoyl] glucosamine N-acyltransferase: lpxD (C4901_10390).
4) UDP-2,3-bis(3-hydroxytetradecanoyl)glucosamine <=> Lipid X. UDP-2,3-bis(3-hydroxytetradecanoyl)glucosamine + H2O <=> UMP + Lipid X (R04549, EC 3.6.1.54). Catalysed by UDP-2,3-diacylglucosamine hydrolase: C4901_12765.
5) UDP-2,3-bis(3-hydroxytetradecanoyl)glucosamine + Lipid X <=> Lipid A disaccharide. UDP-2,3-bis(3-hydroxytetradecanoyl)glucosamine + Lipid X <=> UDP + Lipid A disaccharide (R04606, EC 2.4.1.182). Catalysed by lipid-A-disaccharide synthase: lpxB (C4901_10375).
6) Lipid A disaccharide <=> 2,3,2'3'-Tetrakis(3-hydroxytetradecanoyl)-D-glucosaminyl-1,6-beta-D-glucosamine 1,4'-bisphosphate. ATP + Lipid A disaccharide <=> ADP + 2,3,2'3'-Tetrakis(3-hydroxytetradecanoyl)-D-glucosaminyl-1,6-beta-D-glucosamine 1,4'-bisphosphate (R04657, EC 2.7.1.130). Catalysed by tetraacyldisaccharide 4'-kinase: C4901_09550.
7) 2,3,2'3'-Tetrakis(3-hydroxytetradecanoyl)-D-glucosaminyl-1,6-beta-D-glucosamine 1,4'-bisphosphate <=> 3-Deoxy-D-manno-octulosonyl-lipid IV(A). 2,3,2'3'-Tetrakis(3-hydroxytetradecanoyl)-D-glucosaminyl-1,6-beta-D-glucosamine 1,4'-bisphosphate + CMP-3-deoxy-D-manno-octulosonate <=> 3-Deoxy-D-manno-octulosonyl-lipid IV(A) + CMP (R04658, EC 2.4.99.12). Catalysed by 3-deoxy-D-manno-octulosonic-acid transferase: C4901_00265, C4901_14585.
8) 3-Deoxy-D-manno-octulosonyl-lipid IV(A) <=> KDO2-lipid IVA. 3-Deoxy-D-manno-octulosonyl-lipid IV(A) + CMP-3-deoxy-D-manno-octulosonate <=> KDO2-lipid IVA + CMP (R05074, EC 2.4.99.13). Catalysed by 3-deoxy-D-manno-octulosonic-acid transferase: C4901_00265, C4901_14585.
9) KDO2-lipid IVA <=> Lauroyl-KDO2-lipid IV(A). Dodecanoyl-[acyl-carrier protein] + KDO2-lipid IVA <=> Lauroyl-KDO2-lipid IV(A) + Acyl-carrier protein (R05146, EC 2.3.1.241). Catalysed by Kdo2-lipid IVA lauroyltransferase/acyltransferase: C4901_00790, C4901_00795.
10) Lauroyl-KDO2-lipid IV(A) <=> KDO2-lipid A. Reaction R05075. No gene is listed for this step.

[Ubiquinone biosynthesis, prokaryotes, chorismate (+ polyprenyl-PP) => ubiquinol (module M00117, partly present)]
1) Chorismate <=> 4-Hydroxybenzoate. 4-Hydroxybenzoate + Pyruvate <=> Chorismate (R01302, EC 4.1.3.40). Catalysed by chorismate lyase / 3-hydroxybenzoate synthase: C4901_07725.
2) 4-Hydroxybenzoate + all-trans-Polyprenyl diphosphate <=> 4-Hydroxy-3-polyprenylbenzoate. all-trans-Polyprenyl diphosphate + 4-Hydroxybenzoate <=> 4-Hydroxy-3-polyprenylbenzoate + Diphosphate (R05000, EC 2.5.1.39). Catalysed by 4-hydroxybenzoate polyprenyltransferase: ubiA (C4901_16025).
3) 4-Hydroxy-3-polyprenylbenzoate <=> 2-Polyprenylphenol. 2-Polyprenylphenol + CO2 <=> 4-Hydroxy-3-polyprenylbenzoate (R04985, EC 4.1.1.98). Catalysed by 4-hydroxy-3-polyprenylbenzoate decarboxylase: C4901_01330.
4) 2-Polyprenylphenol <=> 2-Polyprenyl-6-hydroxyphenol. 2-Polyprenylphenol + NADPH + H+ + Oxygen <=> 2-Polyprenyl-6-hydroxyphenol + NADP+ + H2O (R08768, EC 1.14.13.240). Catalysed by 2-polyprenylphenol 6-hydroxylase: C4901_01635.
5) 2-Polyprenyl-6-hydroxyphenol <=> 2-Polyprenyl-6-methoxyphenol. 2-Polyprenyl-6-hydroxyphenol + S-Adenosyl-L-methionine <=> 2-Polyprenyl-6-methoxyphenol + S-Adenosyl-L-homocysteine (R08769, EC 2.1.1.222). Catalysed by 2-polyprenyl-6-hydroxyphenyl methylase / 3-demethylubiquinone-9 3-methyltransferase: C4901_04735.
6) 2-Polyprenyl-6-methoxyphenol <=> 2-Methoxy-6-all-trans-polyprenyl-1,4-benzoquinol. 2-Polyprenyl-6-methoxyphenol + Oxygen <=> 2-Methoxy-6-all-trans-polyprenyl-1,4-benzoquinol + H2O (R12658, EC 1.14.13.-). Catalysed by 2-octaprenyl-6-methoxyphenol hydroxylase: C4901_01640.
7) 2-Methoxy-6-all-trans-polyprenyl-1,4-benzoquinol <=> 5-Methoxy-2-methyl-3-(all-trans-polyprenyl)benzene-1,4-diol. S-Adenosyl-L-methionine + 2-Methoxy-6-all-trans-polyprenyl-1,4-benzoquinol <=> S-Adenosyl-L-homocysteine + 5-Methoxy-2-methyl-3-(all-trans-polyprenyl)benzene-1,4-diol (R09737, EC 2.1.1.201). Catalysed by demethylmenaquinone methyltransferase / 2-methoxy-6-polyprenyl-1,4-benzoquinol methylase: C4901_00910.
8) 5-Methoxy-2-methyl-3-(all-trans-polyprenyl)benzene-1,4-diol <=> 3-Demethylubiquinol. 5-Methoxy-2-methyl-3-(all-trans-polyprenyl)benzene-1,4-diol + Reduced acceptor + Oxygen <=> 3-Demethylubiquinol + Acceptor + H2O (R12067, EC 1.14.99.60). Catalysed by 3-demethoxyubiquinol 3-hydroxylase: C4901_14365.
9) 3-Demethylubiquinol <=> Ubiquinol. S-Adenosyl-L-methionine + 3-Demethylubiquinol <=> S-Adenosyl-L-homocysteine + Ubiquinol (R12657, EC 2.1.1.64). Catalysed by 2-polyprenyl-6-hydroxyphenyl methylase / 3-demethylubiquinone-9 3-methyltransferase: C4901_04735.

[Reductive citrate cycle (Arnon-Buchanan cycle) (module M00173, partly present)]
1) Acetyl-CoA <=> Pyruvate. Reaction R01196 or R10866. No gene is listed for this step.
2) Pyruvate <=> Phosphoenolpyruvate. ATP + Pyruvate + H2O <=> AMP + Phosphoenolpyruvate + Orthophosphate (R00199, EC 2.7.9.2). Catalysed by pyruvate, water dikinase: C4901_06190, C4901_07535.
3) Phosphoenolpyruvate <=> Oxaloacetate. Reaction R00345. No gene is listed for this step.
* Alternative to steps 2-3: Pyruvate <=> Oxaloacetate. ATP + Pyruvate + HCO3- <=> ADP + Orthophosphate + Oxaloacetate (R00344, EC 6.4.1.1). Catalysed by pyruvate carboxylase subunit A: C4901_08800; pyruvate carboxylase subunit B: oadA (C4901_08795).
4) Oxaloacetate <=> (S)-Malate. Reaction R00342 (C4901_03575), as in step 10 of module M00009.
5) (S)-Malate <=> Fumarate. Reaction R01082 (aspA), as in step 9 of module M00009.
6) Fumarate <=> Succinate. Reaction R02164 (sdhA, sdhB, sdhC, sdhD), as in step 8 of module M00009.
7) Succinate <=> Succinyl-CoA. Reaction R00405 (C4901_08345, C4901_08350, C4901_08340), as in step 7 of module M00009.
8) Succinyl-CoA <=> 2-Oxoglutarate. Reaction R01197. No gene is listed for this step.
9) 2-Oxoglutarate <=> Isocitrate. Reaction R00267 (C4901_08270), as in step 3 of module M00010.
10) Isocitrate <=> cis-Aconitate. Reaction R01900 (C4901_14230), as in step 2 of module M00010.
11) cis-Aconitate <=> Citrate. Reaction R01325 (C4901_14230), as in step 2 of module M00010.
12) Citrate <=> (3S)-Citryl-CoA. Reaction R01322. No gene is listed for this step.
13) (3S)-Citryl-CoA <=> Oxaloacetate + Acetyl-CoA. Reaction R00354. No gene is listed for this step.

[Riboflavin biosynthesis, plants and bacteria, GTP => riboflavin/FMN/FAD (module M00125, partly present)]
1) GTP <=> 2,5-Diamino-6-(5-phospho-D-ribosylamino)pyrimidin-4(3H)-one. GTP + 4 H2O <=> Formate + 2,5-Diamino-6-(5-phospho-D-ribosylamino)pyrimidin-4(3H)-one + 2 Orthophosphate (R00425, EC 3.5.4.25). Catalysed by 3,4-dihydroxy 2-butanone 4-phosphate synthase / GTP cyclohydrolase II: ribB (C4901_11325).
2) 2,5-Diamino-6-(5-phospho-D-ribosylamino)pyrimidin-4(3H)-one <=> 5-Amino-6-(5'-phosphoribosylamino)uracil. 2,5-Diamino-6-(5-phospho-D-ribosylamino)pyrimidin-4(3H)-one + H2O <=> 5-Amino-6-(5'-phosphoribosylamino)uracil + Ammonia (R03459, EC 3.5.4.26). Catalysed by diaminohydroxyphosphoribosylaminopyrimidine deaminase / 5-amino-6-(5-phosphoribosylamino)uracil reductase: ribD (C4901_11345).
3) 5-Amino-6-(5'-phosphoribosylamino)uracil <=> 5-Amino-6-(5'-phospho-D-ribitylamino)uracil. 5-Amino-6-(5'-phospho-D-ribitylamino)uracil + NADP+ <=> 5-Amino-6-(5'-phosphoribosylamino)uracil + NADPH + H+ (R03458, EC 1.1.1.193). Catalysed by diaminohydroxyphosphoribosylaminopyrimidine deaminase / 5-amino-6-(5-phosphoribosylamino)uracil reductase: ribD.
4) 5-Amino-6-(5'-phospho-D-ribitylamino)uracil <=> 5-Amino-6-(1-D-ribitylamino)uracil. Reaction R07280. No gene is listed for this step.
5) New starting compound: D-Ribulose 5-phosphate <=> L-3,4-Dihydroxybutan-2-one 4-phosphate. D-Ribulose 5-phosphate <=> L-3,4-Dihydroxybutan-2-one 4-phosphate + Formate (R07281, EC 4.1.99.12). Catalysed by 3,4-dihydroxy 2-butanone 4-phosphate synthase / GTP cyclohydrolase II: ribB.
6) 5-Amino-6-(1-D-ribitylamino)uracil + L-3,4-Dihydroxybutan-2-one 4-phosphate <=> 6,7-Dimethyl-8-(D-ribityl)lumazine. 5-Amino-6-(1-D-ribitylamino)uracil + L-3,4-Dihydroxybutan-2-one 4-phosphate <=> 6,7-Dimethyl-8-(D-ribityl)lumazine + 2 H2O + Orthophosphate (R04457, EC 2.5.1.78). Catalysed by 6,7-dimethyl-8-ribityllumazine synthase: C4901_11320.
7) 6,7-Dimethyl-8-(D-ribityl)lumazine <=> Riboflavin. 2 6,7-Dimethyl-8-(D-ribityl)lumazine <=> Riboflavin + 5-Amino-6-(1-D-ribitylamino)uracil (R00066, EC 2.5.1.9). Catalysed by riboflavin synthase: C4901_11340.
8) Riboflavin <=> FMN. ATP + Riboflavin <=> ADP + FMN (R00549, EC 2.7.1.26). Catalysed by riboflavin kinase / FMN adenylyltransferase: C4901_05155.
9) FMN <=> FAD. ATP + FMN <=> Diphosphate + FAD (R00161, EC 2.7.7.2). Catalysed by riboflavin kinase / FMN adenylyltransferase: C4901_05155.

[C5 isoprenoid biosynthesis, non-mevalonate pathway (module M00096, partly present)]
1) D-Glyceraldehyde 3-phosphate + Pyruvate <=> 1-Deoxy-D-xylulose 5-phosphate. Pyruvate + D-Glyceraldehyde 3-phosphate <=> 1-Deoxy-D-xylulose 5-phosphate + CO2 (R05636, EC 2.2.1.7). Catalysed by 1-deoxy-D-xylulose-5-phosphate synthase: C4901_04305.
2) 1-Deoxy-D-xylulose 5-phosphate <=> 2-C-Methyl-D-erythritol 4-phosphate. 2-C-Methyl-D-erythritol 4-phosphate + NADP+ <=> 1-Deoxy-D-xylulose 5-phosphate + NADPH + H+ (R05688, EC 1.1.1.267). Catalysed by 1-deoxy-D-xylulose-5-phosphate reductoisomerase: C4901_10405.
3) 2-C-Methyl-D-erythritol 4-phosphate <=> 4-(Cytidine 5'-diphospho)-2-C-methyl-D-erythritol. 2-C-Methyl-D-erythritol 4-phosphate + CTP <=> 4-(Cytidine 5'-diphospho)-2-C-methyl-D-erythritol + Diphosphate (R05633, EC 2.7.7.60). Catalysed by 2-C-methyl-D-erythritol 4-phosphate cytidylyltransferase: C4901_11910.
4) 4-(Cytidine 5'-diphospho)-2-C-methyl-D-erythritol <=> 2-Phospho-4-(cytidine 5'-diphospho)-2-C-methyl-D-erythritol. 4-(Cytidine 5'-diphospho)-2-C-methyl-D-erythritol + ATP <=> 2-Phospho-4-(cytidine 5'-diphospho)-2-C-methyl-D-erythritol + ADP (R05634, EC 2.7.1.148). Catalysed by 4-diphosphocytidyl-2-C-methyl-D-erythritol kinase: C4901_02410.
5) 2-Phospho-4-(cytidine 5'-diphospho)-2-C-methyl-D-erythritol <=> 2-C-Methyl-D-erythritol 2,4-cyclodiphosphate. 2-Phospho-4-(cytidine 5'-diphospho)-2-C-methyl-D-erythritol <=> 2-C-Methyl-D-erythritol 2,4-cyclodiphosphate + CMP (R05637, EC 4.6.1.12). Catalysed by 2-C-methyl-D-erythritol 2,4-cyclodiphosphate synthase: C4901_11905.
6) 2-C-Methyl-D-erythritol 2,4-cyclodiphosphate <=> 1-Hydroxy-2-methyl-2-butenyl 4-diphosphate. 2-C-Methyl-D-erythritol 2,4-cyclodiphosphate + 2 Reduced ferredoxin <=> 1-Hydroxy-2-methyl-2-butenyl 4-diphosphate + H2O + 2 Oxidized ferredoxin (R08689, EC 1.17.7.1). Catalysed by (E)-4-hydroxy-3-methylbut-2-enyl-diphosphate synthase: C4901_10805. Alternatively: 1-Hydroxy-2-methyl-2-butenyl 4-diphosphate + H2O + Oxidized flavodoxin <=> 2-C-Methyl-D-erythritol 2,4-cyclodiphosphate + Reduced flavodoxin (R10859, EC 1.17.7.3). Catalysed by (E)-4-hydroxy-3-methylbut-2-enyl-diphosphate synthase: C4901_10805.
7) 1-Hydroxy-2-methyl-2-butenyl 4-diphosphate <=> Isopentenyl diphosphate. 1-Hydroxy-2-methyl-2-butenyl 4-diphosphate + 2 Reduced ferredoxin + 2 H+ <=> Isopentenyl diphosphate + 2 Oxidized ferredoxin + H2O (R05884, EC 1.17.7.4). Catalysed by 4-hydroxy-3-methylbut-2-en-1-yl diphosphate reductase: C4901_05175, C4901_05355.
8) Isopentenyl diphosphate <=> Dimethylallyl diphosphate. Reaction R01123. No gene is listed for this step.

[Ubiquinone biosynthesis, O2-independent, prokaryotes, chorismate (+ polyprenyl-PP) => ubiquinol (module M00989, partly present)]
1) Chorismate <=> 4-Hydroxybenzoate. Reaction R01302 (C4901_07725), as in step 1 of module M00117.
2) 4-Hydroxybenzoate + all-trans-Polyprenyl diphosphate <=> 4-Hydroxy-3-polyprenylbenzoate. Reaction R05000 (ubiA), as in step 2 of module M00117.
3) 4-Hydroxy-3-polyprenylbenzoate <=> 2-Polyprenylphenol. Reaction R04985 (C4901_01330), as in step 3 of module M00117.
4) 2-Polyprenylphenol <=> 2-Polyprenyl-6-hydroxyphenol. 2-Polyprenylphenol + Prephenate + Acceptor <=> 2-Polyprenyl-6-hydroxyphenol + Phenylpyruvate + CO2 + Reduced acceptor (R13439, EC 1.97.1.15). Catalysed by 2-(all-trans-polyprenyl)phenol 6-hydroxylase (prephenate) UbiU: C4901_01295; 2-(all-trans-polyprenyl)phenol 6-hydroxylase (prephenate) UbiV: C4901_01300.
5) 2-Polyprenyl-6-hydroxyphenol <=> 2-Polyprenyl-6-methoxyphenol. Reaction R08769 (C4901_04735), as in step 5 of module M00117.
6) 2-Polyprenyl-6-methoxyphenol <=> 2-Methoxy-6-all-trans-polyprenyl-1,4-benzoquinol. 2-Polyprenyl-6-methoxyphenol + Prephenate + Acceptor <=> 2-Methoxy-6-all-trans-polyprenyl-1,4-benzoquinol + Phenylpyruvate + CO2 + Reduced acceptor (R13440, EC 1.97.1.15). Catalysed by 2-(all-trans-polyprenyl)phenol 6-hydroxylase (prephenate) UbiU: C4901_01295; 2-(all-trans-polyprenyl)phenol 6-hydroxylase (prephenate) UbiV: C4901_01300.
7) 2-Methoxy-6-all-trans-polyprenyl-1,4-benzoquinol <=> 5-Methoxy-2-methyl-3-(all-trans-polyprenyl)benzene-1,4-diol. Reaction R09737 (C4901_00910), as in step 7 of module M00117.
8) 5-Methoxy-2-methyl-3-(all-trans-polyprenyl)benzene-1,4-diol <=> 3-Demethylubiquinol. 5-Methoxy-2-methyl-3-(all-trans-polyprenyl)benzene-1,4-diol + Prephenate + Acceptor <=> 3-Demethylubiquinol + Phenylpyruvate + CO2 + Reduced acceptor (R13441, EC 1.97.1.15). Catalysed by 2-(all-trans-polyprenyl)phenol 6-hydroxylase (prephenate) UbiU: C4901_01295; 2-(all-trans-polyprenyl)phenol 6-hydroxylase (prephenate) UbiV: C4901_01300.
9) 3-Demethylubiquinol <=> Ubiquinol. Reaction R12657 (C4901_04735), as in step 9 of module M00117.

[De novo pyrimidine biosynthesis, glutamine (+ PRPP) => UMP (module M00051, partly present)]
1) L-Glutamine <=> Carbamoyl phosphate. 2 ATP + L-Glutamine + HCO3- + H2O <=> 2 ADP + Orthophosphate + L-Glutamate + Carbamoyl phosphate (R00575, EC 6.3.5.5). Catalysed by carbamoyl-phosphate synthase large subunit: carB (C4901_04505); carbamoyl-phosphate synthase small subunit: C4901_04500.
2) Carbamoyl phosphate <=> N-Carbamoyl-L-aspartate. Carbamoyl phosphate + L-Aspartate <=> Orthophosphate + N-Carbamoyl-L-aspartate (R01397, EC 2.1.3.2). Catalysed by aspartate carbamoyltransferase catalytic subunit: pyrB (C4901_14570).
3) N-Carbamoyl-L-aspartate <=> (S)-Dihydroorotate. (S)-Dihydroorotate + H2O <=> N-Carbamoyl-L-aspartate (R01993, EC 3.5.2.3). Catalysed by dihydroorotase: C4901_12320, C4901_14575, C4901_14960.
4) (S)-Dihydroorotate <=> Orotate. (S)-Dihydroorotate + Quinone <=> Orotate + Hydroquinone (R01868, EC 1.3.5.2). Catalysed by dihydroorotate dehydrogenase: C4901_08200.
5) Orotate + 5-Phospho-alpha-D-ribose 1-diphosphate <=> Orotidine 5'-phosphate. Orotidine 5'-phosphate + Diphosphate <=> Orotate + 5-Phospho-alpha-D-ribose 1-diphosphate (R01870, EC 2.4.2.10). Catalysed by orotate phosphoribosyltransferase: C4901_14655.
6) Orotidine 5'-phosphate <=> UMP. Orotidine 5'-phosphate <=> UMP + CO2 (R00965, EC 4.1.1.23). Catalysed by orotidine-5'-phosphate decarboxylase: C4901_12035.

[Thiamine biosynthesis, prokaryotes, AIR (+ DXP/glycine) => TMP/TPP (module M00895, partly present)]
1) Sulfur-carrier protein <=> Adenylyl-[sulfur-carrier protein]. Reaction R07459. No gene is listed for this step.
2) Adenylyl-[sulfur-carrier protein] <=> Thiocarboxy-[sulfur-carrier protein]. Reaction R07461. No gene is listed for this step.
3) New starting compound: Glycine <=> Iminoglycine. Glycine + Oxygen <=> Iminoglycine + Hydrogen peroxide (R07463, EC 1.4.3.19). Catalysed by glycine oxidase: thiO (C4901_05180).
